Transport, ABC system in Escherichia coli UTI89
Subsystem of Escherichia coli UTI89 UPEC (Bhagyasri20/ScRNA_seq), a genome-scale metabolic model of Escherichia coli UTI89. It holds 9 reactions.
The model file names no subsystems; reactions are grouped by the subsystem or pathway that their identifiers have in BiGG, VMH, KEGG or MetaCyc, so a group may be only a fragment of its pathway.

1. L-alanyl-L-glutamate transport via ABC system, periplasmatic (ALAGLUabcpp)
   L-alanyl-L-glutamate [periplasm] + ATP-energy [cytosol] + H2O [cytosol] -> ADP [cytosol] + L-alanyl-L-glutamate [cytosol] + H+ [cytosol] + phosphate [cytosol]

2. L-alanyl-L-histidine transport via ABC system, periplasmatic (ALAHISabcpp)
   L-alanyl-L-histidine [periplasm] + ATP-energy [cytosol] + H2O [cytosol] -> ADP [cytosol] + L-alanyl-L-histidine [cytosol] + H+ [cytosol] + phosphate [cytosol]

3. L-alanyl-L-leucine transport via ABC system, periplasmatic (ALALEUabcpp)
   L-alanyl-L-leucine [periplasm] + ATP-energy [cytosol] + H2O [cytosol] -> ADP [cytosol] + L-alanyl-L-leucine [cytosol] + H+ [cytosol] + phosphate [cytosol]

4. L-alanyl-L-threonine transport via ABC system, periplasmatic (ALATHRabcpp)
   L-alanyl-L-threonine [periplasm] + ATP-energy [cytosol] + H2O [cytosol] -> ADP [cytosol] + L-alanyl-L-threonine [cytosol] + H+ [cytosol] + phosphate [cytosol]

5. Glycyl-L-glutamine transport via ABC system, periplasmatic (GLYGLNabcpp)
   ATP-energy [cytosol] + Glycyl-L-glutamine [periplasm] + H2O [cytosol] -> ADP [cytosol] + Glycyl-L-glutamine [cytosol] + H+ [cytosol] + phosphate [cytosol]

6. Glycyl-L-glutamate transport via ABC system, periplasmatic (GLYGLUabcpp)
   ATP-energy [cytosol] + Glycyl-L-glutamate [periplasm] + H2O [cytosol] -> ADP [cytosol] + Glycyl-L-glutamate [cytosol] + H+ [cytosol] + phosphate [cytosol]

7. Glycyl-L-methionine transport via ABC system, periplasmatic (GLYMETabcpp)
   ATP-energy [cytosol] + Glycyl-L-methionine [periplasm] + H2O [cytosol] -> ADP [cytosol] + Glycyl-L-methionine [cytosol] + H+ [cytosol] + phosphate [cytosol]

8. Glycyl-L-phenylalanine transport via ABC system, periplasmatic (GLYPHEabcpp)
   ATP-energy [cytosol] + Glycylphenylalanine [periplasm] + H2O [cytosol] -> ADP [cytosol] + Glycylphenylalanine [cytosol] + H+ [cytosol] + phosphate [cytosol]

9. Mannose transport via ABC transporter, periplasmatic (MANabcpp)
   ATP-energy [cytosol] + H2O [cytosol] + D-Mannose [periplasm] -> ADP [cytosol] + H+ [cytosol] + D-Mannose [cytosol] + phosphate [cytosol]